Base excision repair - Wolbachia endosymbiont of Corcyra cephalonica
KEGG pathway wee03410
Organism: Wolbachia endosymbiont of Corcyra cephalonica (Prokaryotes > Bacteria > Alphaproteobacteria > Wolbachia)
The steps and any description are KEGG's general ones. This genome's genes are matched to them by orthology.
Class: Genetic Information Processing > Replication and repair

[Genes]
- nth (LOK48_04765): endonuclease III [K10773; EC 3.2.2.-, 4.2.99.18]
- LOK48_05095: DNA-3-methyladenine glycosylase [K03652; EC 3.2.2.21]
- mutM (LOK48_05025): bifunctional DNA-formamidopyrimidine glycosylase/DNA-(apurinic or apyrimidinic site) lyase [K10563; EC 3.2.2.23, 4.2.99.18]
- LOK48_02910: uracil-DNA glycosylase [K21929; EC 3.2.2.27]
- xth (LOK48_05675): exodeoxyribonuclease III [K01142; EC 3.1.11.2]
- recJ (LOK48_04350): single-stranded-DNA-specific exonuclease RecJ [K07462; EC 3.1.-.-]
- ligA (LOK48_06040): NAD-dependent DNA ligase LigA [K01972; EC 6.5.1.2]
